Murein Biosynthesis in Achromobacter xylosoxidans
Subsystem of Achromobacter xylosoxidans GCA_000508285.1 (cristalzucsd/Achromobacter_xylosoxidans), a genome-scale metabolic model of Achromobacter xylosoxidans. It holds 14 reactions and 12 genes.
The model file names no subsystems; reactions are grouped by the subsystem or pathway that their identifiers have in BiGG, VMH, KEGG or MetaCyc, so a group may be only a fragment of its pathway.

reaction | equation | compartment | EC | gene rule | PMID
MPTG: Murein polymerizing transglycosylase | 2 Undecaprenyl-diphospho-N-acetylmuramoyl-(N-acetylglucosamine)-L-ala-D-glu-meso-2,6-diaminopimeloyl-D-ala-D-ala [cytoplasm] -> 2 H+ [cytoplasm] + Two linked disacharide pentapeptide murein units (uncrosslinked, middle of chain) [periplasm] + 2 Undecaprenyl diphosphate [cytoplasm] | several | - | (G_AHC45281__46__1 and G_AHC45097__46__1) or (G_AHC46595__46__1 and G_AHC45281__46__1) or (G_AHC48348__46__1 and G_AHC45281__46__1) or (G_AHC50417__46__1 and G_AHC45281__46__1) | -
MPTG2: Murein polymerizing transglycosylase 2 (three linked units) | Two linked disacharide pentapeptide murein units (uncrosslinked, middle of chain) [periplasm] + Undecaprenyl-diphospho-N-acetylmuramoyl-(N-acetylglucosamine)-L-ala-D-glu-meso-2,6-diaminopimeloyl-D-ala-D-ala [cytoplasm] -> H+ [cytoplasm] + Undecaprenyl diphosphate [cytoplasm] + Three linked disacharide pentapeptide murein units (uncrosslinked, middle of chain) [periplasm] | several | - | (G_AHC45281__46__1 and G_AHC45097__46__1) or (G_AHC46595__46__1 and G_AHC45281__46__1) or (G_AHC48348__46__1 and G_AHC45281__46__1) or (G_AHC50417__46__1 and G_AHC45281__46__1) | -
MCTP2App: Murein crosslinking transpeptidase 1A:(A2pm->D-ala) (periplasm) | Three linked disacharide pentapeptide murein units (uncrosslinked, middle of chain) -> Three disacharide linked murein units (pentapeptide crosslinked tetrapeptide (A2pm->D-ala) tetrapeptide corsslinked tetrapeptide (A2pm->D-ala)) (middle of chain) + 2 D-Alanine | periplasm | - | (G_AHC50234__46__1 and G_AHC45277__46__1 and G_AHC46595__46__1) or (G_AHC50234__46__1 and G_AHC45277__46__1 and G_AHC50417__46__1) | -
MDDCP2pp: Murein D,D-carboxypeptidase (murein5px4px4p) (periplasm) | H2O + Three disacharide linked murein units (pentapeptide crosslinked tetrapeptide (A2pm->D-ala) tetrapeptide corsslinked tetrapeptide (A2pm->D-ala)) (middle of chain) -> D-Alanine + Three disacharide linked murein units (tetrapeptide crosslinked tetrapeptide (A2pm->D-ala) & tetrapeptide corsslinked tetrapeptide (A2pm->D-ala)) (middle of chain) | periplasm | 3.4.16.4 | G_AHC49120__46__1 or G_AHC49404__46__1 or G_AHC49404__46__1 or G_AHC50234__46__1 or G_AHC50337__46__1 | -
MDDCP3pp: Murein D,D-carboxypeptidase (murein5p5p) (periplasm) | Two linked disacharide pentapeptide murein units (uncrosslinked, middle of chain) + H2O -> Two linked disacharide pentapeptide and tetrapeptide murein units (uncrosslinked, middle of chain) + D-Alanine | periplasm | 3.4.16.4 | G_AHC49120__46__1 or G_AHC49404__46__1 or G_AHC49404__46__1 or G_AHC50234__46__1 or G_AHC50337__46__1 | -
MDDCP4pp: Murein D,D-carboxypeptidase (murein5p4p) (periplasm) | H2O + Two linked disacharide pentapeptide and tetrapeptide murein units (uncrosslinked, middle of chain) -> Two linked disacharide tetrapeptide murein units (uncrosslinked, middle of chain) + D-Alanine | periplasm | 3.4.16.4 | G_AHC49120__46__1 or G_AHC49404__46__1 or G_AHC49404__46__1 or G_AHC50234__46__1 or G_AHC50337__46__1 | -
MLDCP1Bpp: Murein L,D-carboxypeptidase (murein4p4p) (periplasm) | H2O + Two linked disacharide tetrapeptide murein units (uncrosslinked, middle of chain) -> D-Alanine + Two linked disacharide tetrapeptide and tripeptide murein units (uncrosslinked, middle of chain) | periplasm | 3.4.17.13 | G_AHC47352__46__1 or G_AHC47085__46__1 | -
MLDCP2Bpp: Murein L,D-carboxypeptidase (murein4p3p) (periplasm) | H2O + Two linked disacharide tetrapeptide and tripeptide murein units (uncrosslinked, middle of chain) -> Two linked disacharide tripeptide murein units (uncrosslinked, middle of chain) + D-Alanine | periplasm | 3.4.17.13 | G_AHC47352__46__1 or G_AHC47085__46__1 | -
MLDCP2App: Murein L,D-carboxypeptidase (murein5p5p) (periplasm) | Two linked disacharide pentapeptide murein units (uncrosslinked, middle of chain) + H2O -> D-Alanyl-D-alanine + Two linked disacharide pentapeptide and tripeptide murein units (uncrosslinked, middle of chain) | periplasm | 3.4.17.13 | G_AHC47352__46__1 or G_AHC47085__46__1 | -
MDDCP5pp: Murein D,D-carboxypeptidase (murein5p3p) (periplasm) | H2O + Two linked disacharide pentapeptide and tripeptide murein units (uncrosslinked, middle of chain) -> D-Alanine + Two linked disacharide tetrapeptide and tripeptide murein units (uncrosslinked, middle of chain) | periplasm | 3.4.16.4 | G_AHC49120__46__1 or G_AHC49404__46__1 or G_AHC49404__46__1 or G_AHC50234__46__1 or G_AHC50337__46__1 | -
MCTP1App: Murein crosslinking transpeptidase 1A:(A2pm->D-ala) (periplasm) | Two linked disacharide pentapeptide murein units (uncrosslinked, middle of chain) -> Two disacharide linked murein units, pentapeptide crosslinked tetrapeptide (A2pm->D-ala) (middle of chain) + D-Alanine | periplasm | - | (G_AHC50234__46__1 and G_AHC45277__46__1 and G_AHC46595__46__1) or (G_AHC50234__46__1 and G_AHC45277__46__1 and G_AHC50417__46__1) | -
MDDCP1pp: Murein D,D-carboxypeptidase (murein5px4p) (periplasm) | H2O + Two disacharide linked murein units, pentapeptide crosslinked tetrapeptide (A2pm->D-ala) (middle of chain) -> Two disacharide linked murein units, tetrapeptide corsslinked tetrapeptide (A2pm->D-ala) (middle of chain) + D-Alanine | periplasm | 3.4.16.4 | G_AHC49120__46__1 or G_AHC50337__46__1 or G_AHC49404__46__1 or G_AHC49120__46__1 or G_AHC50337__46__1 or G_AHC49120__46__1 or G_AHC50337__46__1 | -
MLDCP1App: Murein L,D-carboxypeptidase (murein5px4p) (periplasm) | H2O + Two disacharide linked murein units, pentapeptide crosslinked tetrapeptide (A2pm->D-ala) (middle of chain) -> Two disacharide linked murein units, tripeptide crosslinked tetrapeptide (A2pm->D-ala) (middle of chain) + D-Alanyl-D-alanine | periplasm | 3.4.17.13 | G_AHC47352__46__1 or G_AHC47085__46__1 | -
MLDCP3App: Murein L,D-carboxypeptidase (murein5px3p) (periplasm) | H2O + Two disacharide linked murein units, pentapeptide corsslinked tripeptide (A2pm->A2pm) (middle of chain) -> D-Alanyl-D-alanine + Two disacharide linked murein units, tripeptide crosslinked tripeptide (A2pm->A2pm) (middle of chain) | periplasm | 3.4.17.13 | G_AHC47352__46__1 or G_AHC47085__46__1 | -